Transport reactions in Homo sapiens (part 5 of 22)
Subsystem of blankName (saracardoso/Metabolic_Models), a genome-scale metabolic model of Homo sapiens. It holds 4034 reactions and 586 genes.

599. Resistance-Nodulation-Cell Division (Rnd) Tcdb:2.A.60.1.14
   HCO3- [cytosol] + S-glutathionyl-2-4-dinitrobenzene [cytosol] + Chenodeoxycholate [extracellular] -> HCO3- [extracellular] + S-glutathionyl-2-4-dinitrobenzene [extracellular] + Chenodeoxycholate [cytosol]
   Genes: SLCO1A2
   Evidence: PMID 11076394, 11076396, 14579113
   MetaNetX MNXR106055 Closed in the default model.

600. Resistance-Nodulation-Cell Division (Rnd) Tcdb:2.A.60.1.14
   HCO3- [cytosol] + S-glutathionyl-ethacrynic acid [cytosol] + Chenodeoxycholate [extracellular] -> HCO3- [extracellular] + S-glutathionyl-ethacrynic acid [extracellular] + Chenodeoxycholate [cytosol]
   Genes: SLCO1A2
   Evidence: PMID 11076394, 11076396, 14579113
   MetaNetX MNXR106056 Closed in the default model.

601. Resistance-Nodulation-Cell Division (Rnd) Tcdb:2.A.60.1.5
   glutathionyl-leukotriene C4 [cytosol] + HCO3- [cytosol] + 10-HETE [extracellular] -> 10-HETE [cytosol] + glutathionyl-leukotriene C4 [extracellular] + HCO3- [extracellular]
   Genes: SLCO1B1
   Evidence: PMID 11076396, 14579113
   MetaNetX MNXR106133 Closed in the default model.

602. Transport of W-Hydroxyl Arachidonic Acid, Active Transport
   10-HETE [cytosol] + ATP [cytosol] + H2O [cytosol] -> ADP [cytosol] + H+ [cytosol] + Pi [cytosol] + 10-HETE [extracellular]
   Evidence: PMID 24653705, 9831619, 5555776, 23104810 Closed in the default model.

603. Resistance-Nodulation-Cell Division (Rnd) Tcdb:2.A.60.1.5
   HCO3- [cytosol] + S-glutathionyl-2-4-dinitrobenzene [cytosol] + 10-HETE [extracellular] -> 10-HETE [cytosol] + HCO3- [extracellular] + S-glutathionyl-2-4-dinitrobenzene [extracellular]
   Genes: SLCO1B1
   Evidence: PMID 11076396, 14579113
   MetaNetX MNXR106134 Closed in the default model.

604. Transport of W-Hydroxyl Arachidonic Acid, Diffusion
   10-HETE [cytosol] -> 10-HETE [extracellular] Closed in the default model.

605. Resistance-Nodulation-Cell Division (Rnd) Tcdb:2.A.60.1.5
   HCO3- [cytosol] + S-glutathionyl-ethacrynic acid [cytosol] + 10-HETE [extracellular] -> 10-HETE [cytosol] + HCO3- [extracellular] + S-glutathionyl-ethacrynic acid [extracellular]
   Genes: SLCO1B1
   Evidence: PMID 11076396, 14579113
   MetaNetX MNXR106135 Closed in the default model.

606. Resistance-Nodulation-Cell Division (Rnd) Tcdb:2.A.60.1.2
   GSH [cytosol] + HCO3- [cytosol] + 10-HETE [extracellular] -> 10-HETE [cytosol] + GSH [extracellular] + HCO3- [extracellular]
   Genes: SLCO2A1
   Evidence: PMID 11076394, 11076396, 14579113
   MetaNetX MNXR106212 Closed in the default model.

607. Organic Anion Transporter 5 Utilized Transport
   10-HETE [extracellular] -> 10-HETE [cytosol]
   Genes: SLC22A10
   Evidence: PMID 11023036, 12739169, 12856180, 12883891, 1554704, 18021224, 4553030, 793184, 8725559, 8781017
   MetaNetX MNXR106235 Closed in the default model.

608. MAR04867
   malate [cytosol] + sulfate [mitochondria] -> malate [mitochondria] + sulfate [cytosol]
   Genes: SLC25A10
   Evidence: PMID 14598172, 10585886, 4424886, 4441366, 5099217, 8329439
   MetaNetX MNXR101349 Closed in the default model.

609. MAR06522
   malate [cytosol] + thiosulfate [mitochondria] -> malate [mitochondria] + thiosulfate [cytosol]
   Genes: SLC25A10
   MetaNetX MNXR101357 Closed in the default model.

610. Transport Reaction for Malate
   malate [peroxisome] <-> malate [cytosol]
   Evidence: PMID 17173541
   MetaNetX MNXR101367

611. Transport of L-Malate
   malate [extracellular] <-> malate [cytosol]
   MetaNetX MNXR101367

612. MAR04854
   fumarate [cytosol] + succinate [mitochondria] -> fumarate [mitochondria] + succinate [cytosol]
   Genes: SLC25A10
   Evidence: PMID 14598172, 17173541, 18406340, 10585886, 4424886, 4441366, 5099217, 8329439
   Rhea 29326, 29323; MetaNetX MNXR104633 Closed in the default model.

613. MAR04862
   Pi [mitochondria] + succinate [cytosol] -> Pi [cytosol] + succinate [mitochondria]
   Genes: SLC25A10
   Evidence: PMID 14598172, 10585886, 4424886, 4441366, 5099217, 8329439
   MetaNetX MNXR104626

614. MAR04863
   succinate [cytosol] + sulfate [mitochondria] -> succinate [mitochondria] + sulfate [cytosol]
   Genes: SLC25A10
   Evidence: PMID 14598172, 10585886, 4424886, 4441366, 5099217, 8329439
   MetaNetX MNXR105395 Closed in the default model.

615. MAR04864
   succinate [cytosol] + sulfite [mitochondria] -> succinate [mitochondria] + sulfite [cytosol]
   Genes: SLC25A10
   Evidence: PMID 14598172, 10585886, 4424886, 4441366, 5099217, 8329439
   MetaNetX MNXR105396 Closed in the default model.

616. MAR06987
   succinate [cytosol] <-> succinate [peroxisome]

617. MAR07797
   AKG [cytosol] -> AKG [peroxisome]
   MetaNetX MNXR95663 Closed in the default model.

618. Transport of Kynurenic Acid
   AKG [cytosol] + 4-hydroxy-2-quinolinecarboxylic acid [extracellular] -> 4-hydroxy-2-quinolinecarboxylic acid [cytosol] + AKG [extracellular]
   Genes: SLC22A8 or SLC22A6 Closed in the default model.

619. Transport of Kynurenic Acid
   4-hydroxy-2-quinolinecarboxylic acid [extracellular] <-> 4-hydroxy-2-quinolinecarboxylic acid [cytosol]

620. Transport by Oat1/Oat3 into Extracellular Space
   AKG [cytosol] + 5-hydroxytryptophol [extracellular] <-> 5-hydroxytryptophol [cytosol] + AKG [extracellular]
   Genes: SLC22A8 or SLC22A6
   Evidence: PMID 14737013

621. Transport of L-2-Aminoadipate
   L-2-aminoadipate [extracellular] <-> L-2-aminoadipate [cytosol]

622. Folate Transport by OATP
   folate [extracellular] + HCO3- [cytosol] -> folate [cytosol] + HCO3- [extracellular]
   Genes: SLCO1A2 or SLCO1B1 Closed in the default model.

623. Transport of Trans-4-Coumarate, Extracellular
   4-coumarate [cytosol] + hydroxide [extracellular] <-> hydroxide [cytosol] + 4-coumarate [extracellular]
   Genes: SLC22A11
   Evidence: PMID 21538853, 17229912

624. Transport by Rfc into Extracellular Space
   hydroxide [cytosol] + 5,10-methylene-THF [extracellular] -> 5,10-methylene-THF [cytosol] + hydroxide [extracellular]
   Genes: SLC19A1
   Evidence: PMID 12852262 Closed in the default model.

625. MAR03950
   5,10-methylene-THF [cytosol] <-> 5,10-methylene-THF [mitochondria]
   MetaNetX MNXR101630

626. Transport by ABCa11 into Extracellular Space
   5,10-methylene-THF [cytosol] + ATP [cytosol] + H2O [cytosol] -> ADP [cytosol] + H+ [cytosol] + Pi [cytosol] + 5,10-methylene-THF [extracellular]
   Genes: ABCB4 or ABCC2 or ABCC1 or ABCC5 or ABCG2 or ABCC11 or ABCC4
   Evidence: PMID 21568705 Closed in the default model.

627. Transport by Pcet into Extracellular Space
   H+ [extracellular] + 5,10-methylene-THF [extracellular] -> 5,10-methylene-THF [cytosol] + H+ [cytosol]
   Genes: SLC46A1
   Evidence: PMID 24653705, 23609145 Closed in the default model.

628. Transport by Folr into Extracellular Space, EC 3.6.3.44
   5,10-methylene-THF [extracellular] -> 5,10-methylene-THF [cytosol]
   Genes: FOLR1 or FOLR3 or FOLR2
   Evidence: PMID 21568705

629. MAR07687
   3 hydroxide [extracellular] + thiamin-PPP [cytosol] -> 3 hydroxide [cytosol] + thiamin-PPP [extracellular]
   Genes: SLC19A1
   Evidence: PMID 9602167
   MetaNetX MNXR104826 Closed in the default model.

630. Tetrahydrofolate Transport via Anion Antiport
   H2O [cytosol] + THF [extracellular] <-> H2O [extracellular] + THF [cytosol]
   Genes: SLC19A1
   Evidence: PMID 11375437, 14770311
   MetaNetX MNXR104811

631. MAR03952
   THF [cytosol] <-> THF [mitochondria]
   MetaNetX MNXR104812

632. MAR08134
   THF [cytosol] <-> THF [lysosome]
   MetaNetX MNXR104812

633. MAR06524
   chloride [extracellular] + Na+ [extracellular] -> chloride [cytosol] + Na+ [cytosol]
   Genes: SLC12A3 Closed in the default model.

634. MAR06525
   chloride [extracellular] + HCO3- [cytosol] -> chloride [cytosol] + HCO3- [extracellular]
   Genes: SLC4A1 or CELSR3 or SLC26A4 or SLC26A3 or SLC4A9 or SLC4A3 or SLC4A2 Closed in the default model.

635. MAR06526
   2 chloride [extracellular] + Na+ [extracellular] + NH4+ [extracellular] -> 2 chloride [cytosol] + Na+ [cytosol] + NH4+ [cytosol]
   Genes: SLC12A2 or SLC12A1

636. MAR06527
   chloride [extracellular] + NH4+ [extracellular] -> chloride [cytosol] + NH4+ [cytosol]
   Genes: SLC12A7 or SLC12A4 or SLC12A6 Closed in the default model.

637. MAR06532
   2 chloride [extracellular] + HCO3- [cytosol] -> 2 chloride [cytosol] + HCO3- [extracellular]
   Genes: SLC4A8 or SLC4A10 or SLC26A6 Closed in the default model.

638. MAR06534
   chloride [extracellular] + 2 HCO3- [cytosol] -> chloride [cytosol] + 2 HCO3- [extracellular]
   Genes: SLC26A8 or SLC26A7 or SLC26A2 or SLC26A9 Closed in the default model.

639. MAR08670
   2 chloride [extracellular] + formate [cytosol] -> 2 chloride [cytosol] + formate [extracellular]
   Genes: SLC26A6
   MetaNetX MNXR96763 Closed in the default model.

640. MAR08671
   chloride [extracellular] + 2 iodide [cytosol] -> chloride [cytosol] + 2 iodide [extracellular]
   Genes: SLC26A4
   MetaNetX MNXR96768 Closed in the default model.

641. MAR06989
   iodide [extracellular] + Na+ [extracellular] -> iodide [cytosol] + Na+ [cytosol]
   Genes: SLC5A5 Closed in the default model.

642. MAR07739
   iodide [cytosol] -> iodide [extracellular]
   Genes: SLC5A8
   MetaNetX MNXR100897 Closed in the default model.

643. MAR08924
   iodide [extracellular] + 2 Na+ [extracellular] -> iodide [cytosol] + 2 Na+ [cytosol]
   Genes: SLC5A5
   MetaNetX MNXR101906

644. MAR06990
   iodide [cytosol] -> iodide [endoplasmic reticulum] Closed in the default model.

645. MAR09591
   alanine [extracellular] + chloride [extracellular] + 2 Na+ [extracellular] -> alanine [cytosol] + chloride [cytosol] + 2 Na+ [cytosol]
   Genes: SLC6A9 or SLC6A14 Closed in the default model.

646. MAR05458
   alanine [cytosol] + glycine [extracellular] -> alanine [extracellular] + glycine [cytosol]
   Genes: SLC7A5 or SLC7A10 or SLC3A2
   Evidence: PMID 14770309, 14770310
   MetaNetX MNXR95691 Closed in the default model.

647. MAR05077
   alanine [extracellular] -> alanine [cytosol]
   Genes: (SLC7A8 and SLC3A2) or SLC7A2 or SLC7A5 or SLC36A1 or SLC7A10 or SLC7A1 or SLC43A1 or SLC7A7 or SLC7A3 or SLC43A2
   Evidence: PMID 12930836, 16288981, 911815, 10049700, 10574970, 11389679, 11557028, 11564694, 12824232, 14574404
   MetaNetX MNXR95704 Closed in the default model.

648. MAR05473
   alanine [cytosol] + glutamine [extracellular] -> alanine [extracellular] + glutamine [cytosol]
   Genes: SLC7A5 or SLC7A10 or SLC3A2
   Evidence: PMID 14770309, 14770310
   MetaNetX MNXR95689 Closed in the default model.

649. MAR05305
   alanine [extracellular] + Na+ [extracellular] -> alanine [cytosol] + Na+ [cytosol]
   Genes: SLC7A2 or SLC6A15 or SLC1A5 or SLC38A1 or SLC1A4 or SLC38A2 or SLC38A4 or SLC7A1 or SLC7A3 or SLC6A19 or SLC6A14
   Evidence: PMID 12845534, 10823827, 11452978, 15632147
   MetaNetX MNXR95692 Closed in the default model.

650. MAR05474
   alanine [cytosol] + serine [extracellular] -> alanine [extracellular] + serine [cytosol]
   Genes: SLC7A5
   Evidence: PMID 14770309, 14770310
   MetaNetX MNXR105516 Closed in the default model.

651. MAR05307
   alanine [extracellular] + H+ [cytosol] + 2 Na+ [extracellular] -> alanine [cytosol] + H+ [extracellular] + 2 Na+ [cytosol]
   Genes: SLC38A5 or SLC38A3
   MetaNetX MNXR95705 Closed in the default model.

652. MAR05475
   alanine [cytosol] + methionine [extracellular] -> alanine [extracellular] + methionine [cytosol]
   Genes: SLC7A5
   Evidence: PMID 14770309, 14770310
   MetaNetX MNXR105517 Closed in the default model.

653. MAR05602
   alanine [extracellular] + glycine [cytosol] + Na+ [extracellular] -> alanine [cytosol] + glycine [extracellular] + Na+ [cytosol]
   Genes: SLC7A6 or SLC7A5
   Evidence: PMID 14770309, 14770310
   MetaNetX MNXR105629 Closed in the default model.

654. MAR05476
   alanine [cytosol] + tryptophan [extracellular] -> alanine [extracellular] + tryptophan [cytosol]
   Genes: SLC7A5
   Evidence: PMID 14770309, 14770310
   MetaNetX MNXR105518 Closed in the default model.

655. MAR05603
   alanine [extracellular] + glutamine [cytosol] + Na+ [extracellular] -> alanine [cytosol] + glutamine [extracellular] + Na+ [cytosol]
   Genes: SLC7A6 or SLC1A5
   Evidence: PMID 14770309, 14770310
   MetaNetX MNXR95688

656. MAR05477
   alanine [cytosol] + phenylalanine [extracellular] -> alanine [extracellular] + phenylalanine [cytosol]
   Genes: SLC7A5
   Evidence: PMID 14770309, 14770310
   MetaNetX MNXR105519 Closed in the default model.

657. MAR05604
   alanine [extracellular] + Na+ [extracellular] + serine [cytosol] -> alanine [cytosol] + Na+ [cytosol] + serine [extracellular]
   Genes: SLC7A6 or SLC1A5 or SLC1A4
   Evidence: PMID 14770309, 14770310
   MetaNetX MNXR95694 Closed in the default model.

658. MAR05478
   alanine [cytosol] + tyrosine [extracellular] -> alanine [extracellular] + tyrosine [cytosol]
   Genes: SLC7A5
   Evidence: PMID 14770309, 14770310
   MetaNetX MNXR105520 Closed in the default model.

659. MAR05605
   alanine [extracellular] + methionine [cytosol] + Na+ [extracellular] -> alanine [cytosol] + methionine [extracellular] + Na+ [cytosol]
   Genes: SLC7A6 or SLC7A5
   Evidence: PMID 14770309, 14770310
   MetaNetX MNXR105630 Closed in the default model.

660. MAR05479
   alanine [cytosol] + cysteine [extracellular] -> alanine [extracellular] + cysteine [cytosol]
   Genes: SLC7A5
   Evidence: PMID 14770309, 14770310
   MetaNetX MNXR105521 Closed in the default model.

661. MAR05606
   alanine [extracellular] + Na+ [extracellular] + tryptophan [cytosol] -> alanine [cytosol] + Na+ [cytosol] + tryptophan [extracellular]
   Genes: SLC7A6 or SLC7A5
   Evidence: PMID 14770309, 14770310
   MetaNetX MNXR105631 Closed in the default model.

662. MAR05480
   alanine [cytosol] + leucine [extracellular] -> alanine [extracellular] + leucine [cytosol]
   Genes: SLC7A5
   Evidence: PMID 14770309, 14770310
   MetaNetX MNXR105522 Closed in the default model.

663. MAR05607
   alanine [extracellular] + Na+ [extracellular] + phenylalanine [cytosol] -> alanine [cytosol] + Na+ [cytosol] + phenylalanine [extracellular]
   Genes: SLC7A6 or SLC7A5
   Evidence: PMID 14770309, 14770310
   MetaNetX MNXR105632 Closed in the default model.

664. MAR05481
   alanine [cytosol] + proline [extracellular] -> alanine [extracellular] + proline [cytosol]
   Genes: SLC7A5
   Evidence: PMID 14770309, 14770310
   MetaNetX MNXR105523 Closed in the default model.

665. MAR05608
   alanine [extracellular] + Na+ [extracellular] + tyrosine [cytosol] -> alanine [cytosol] + Na+ [cytosol] + tyrosine [extracellular]
   Genes: SLC7A6 or SLC7A5
   Evidence: PMID 14770309, 14770310
   MetaNetX MNXR105633 Closed in the default model.

666. MAR05482
   alanine [cytosol] + asparagine [extracellular] -> alanine [extracellular] + asparagine [cytosol]
   Genes: SLC7A5
   Evidence: PMID 14770309, 14770310
   MetaNetX MNXR105524 Closed in the default model.

667. MAR05609
   alanine [extracellular] + cysteine [cytosol] + Na+ [extracellular] -> alanine [cytosol] + cysteine [extracellular] + Na+ [cytosol]
   Genes: SLC7A6 or SLC1A5 or SLC1A4
   Evidence: PMID 14770309, 14770310
   MetaNetX MNXR95683 Closed in the default model.

668. MAR05483
   alanine [cytosol] + valine [extracellular] -> alanine [extracellular] + valine [cytosol]
   Genes: SLC7A5
   Evidence: PMID 14770309, 14770310
   MetaNetX MNXR105525 Closed in the default model.

669. MAR05610
   alanine [extracellular] + leucine [cytosol] + Na+ [extracellular] -> alanine [cytosol] + leucine [extracellular] + Na+ [cytosol]
   Genes: SLC7A6 or SLC7A5
   Evidence: PMID 14770309, 14770310
   MetaNetX MNXR105634 Closed in the default model.

670. MAR05484
   alanine [cytosol] + threonine [extracellular] -> alanine [extracellular] + threonine [cytosol]
   Genes: SLC7A5
   Evidence: PMID 14770309, 14770310
   MetaNetX MNXR105526 Closed in the default model.

671. MAR05611
   alanine [extracellular] + Na+ [extracellular] + proline [cytosol] -> alanine [cytosol] + Na+ [cytosol] + proline [extracellular]
   Genes: SLC7A6 or SLC7A5
   Evidence: PMID 14770309, 14770310
   MetaNetX MNXR105635 Closed in the default model.

672. MAR05485
   alanine [cytosol] + homoserine [extracellular] -> alanine [extracellular] + homoserine [cytosol]
   Genes: SLC7A5
   Evidence: PMID 14770309, 14770310
   MetaNetX MNXR105527 Closed in the default model.

673. MAR05612
   alanine [extracellular] + asparagine [cytosol] + Na+ [extracellular] -> alanine [cytosol] + asparagine [extracellular] + Na+ [cytosol]
   Genes: SLC7A6 or SLC1A5
   Evidence: PMID 14770309, 14770310
   MetaNetX MNXR95680

674. MAR05486
   alanine [cytosol] + isoleucine [extracellular] -> alanine [extracellular] + isoleucine [cytosol]
   Genes: SLC7A5
   Evidence: PMID 14770309, 14770310
   MetaNetX MNXR105528 Closed in the default model.

675. MAR05613
   alanine [extracellular] + Na+ [extracellular] + valine [cytosol] -> alanine [cytosol] + Na+ [cytosol] + valine [extracellular]
   Genes: SLC7A6 or SLC7A5
   Evidence: PMID 14770309, 14770310
   MetaNetX MNXR105636 Closed in the default model.

676. MAR05587
   alanine [cytosol] + glycine [extracellular] + Na+ [extracellular] -> alanine [extracellular] + glycine [cytosol] + Na+ [cytosol]
   Genes: SLC7A6 or SLC7A5
   Evidence: PMID 14770309, 14770310
   MetaNetX MNXR105614 Closed in the default model.

677. MAR05614
   alanine [extracellular] + Na+ [extracellular] + threonine [cytosol] -> alanine [cytosol] + Na+ [cytosol] + threonine [extracellular]
   Genes: SLC7A6 or SLC1A5 or SLC1A4
   Evidence: PMID 14770309, 14770310
   MetaNetX MNXR95700 Closed in the default model.

678. MAR05618
   alanine [cytosol] + glutamine [extracellular] + Na+ [extracellular] -> alanine [extracellular] + glutamine [cytosol] + Na+ [cytosol]
   Genes: SLC7A6 or SLC1A5
   Evidence: PMID 14770309, 14770310
   MetaNetX MNXR100246

679. MAR05615
   alanine [extracellular] + homoserine [cytosol] + Na+ [extracellular] -> alanine [cytosol] + homoserine [extracellular] + Na+ [cytosol]
   Genes: SLC7A6 or SLC7A5
   Evidence: PMID 14770309, 14770310
   MetaNetX MNXR105637 Closed in the default model.

680. MAR05633
   alanine [cytosol] + Na+ [extracellular] + serine [extracellular] -> alanine [extracellular] + Na+ [cytosol] + serine [cytosol]
   Genes: SLC7A6 or SLC1A5 or SLC1A4
   Evidence: PMID 14770309, 14770310
   MetaNetX MNXR104330 Closed in the default model.

681. MAR05616
   alanine [extracellular] + isoleucine [cytosol] + Na+ [extracellular] -> alanine [cytosol] + isoleucine [extracellular] + Na+ [cytosol]
   Genes: SLC7A6 or SLC7A5
   Evidence: PMID 14770309, 14770310
   MetaNetX MNXR105638 Closed in the default model.

682. MAR05648
   alanine [cytosol] + methionine [extracellular] + Na+ [extracellular] -> alanine [extracellular] + methionine [cytosol] + Na+ [cytosol]
   Genes: SLC7A6 or SLC7A5
   Evidence: PMID 14770309, 14770310
   MetaNetX MNXR105660 Closed in the default model.

683. MAR05832
   alanine [extracellular] + lysine [cytosol] + Na+ [extracellular] -> alanine [cytosol] + lysine [extracellular] + Na+ [cytosol]
   Genes: SLC7A6
   Evidence: PMID 14770309, 14770310
   MetaNetX MNXR105829

684. MAR05663
   alanine [cytosol] + Na+ [extracellular] + tryptophan [extracellular] -> alanine [extracellular] + Na+ [cytosol] + tryptophan [cytosol]
   Genes: SLC7A6 or SLC7A5
   Evidence: PMID 14770309, 14770310
   MetaNetX MNXR105675 Closed in the default model.

685. MAR05833
   alanine [extracellular] + arginine [cytosol] + Na+ [extracellular] -> alanine [cytosol] + arginine [extracellular] + Na+ [cytosol]
   Genes: SLC7A6
   Evidence: PMID 14770309, 14770310
   MetaNetX MNXR105830

686. MAR05678
   alanine [cytosol] + Na+ [extracellular] + phenylalanine [extracellular] -> alanine [extracellular] + Na+ [cytosol] + phenylalanine [cytosol]
   Genes: SLC7A6
   Evidence: PMID 14770309, 14770310
   MetaNetX MNXR105690

687. MAR05834
   alanine [extracellular] + Na+ [extracellular] + ornithine [cytosol] -> alanine [cytosol] + Na+ [cytosol] + ornithine [extracellular]
   Genes: SLC7A6
   Evidence: PMID 14770309, 14770310
   MetaNetX MNXR105831

688. MAR05693
   alanine [cytosol] + Na+ [extracellular] + tyrosine [extracellular] -> alanine [extracellular] + Na+ [cytosol] + tyrosine [cytosol]
   Genes: SLC7A6
   Evidence: PMID 14770309, 14770310
   MetaNetX MNXR105705

689. MAR05835
   alanine [extracellular] + histidine [cytosol] + Na+ [extracellular] -> alanine [cytosol] + histidine [extracellular] + Na+ [cytosol]
   Genes: SLC7A6
   Evidence: PMID 14770309, 14770310
   MetaNetX MNXR105832

690. MAR05708
   alanine [cytosol] + cysteine [extracellular] + Na+ [extracellular] -> alanine [extracellular] + cysteine [cytosol] + Na+ [cytosol]
   Genes: SLC7A6 or SLC1A5 or SLC1A4
   Evidence: PMID 14770309, 14770310
   MetaNetX MNXR96987 Closed in the default model.

691. MAR05836
   alanine [extracellular] + citrulline [cytosol] + Na+ [extracellular] -> alanine [cytosol] + citrulline [extracellular] + Na+ [cytosol]
   Genes: SLC7A6
   Evidence: PMID 14770309, 14770310
   MetaNetX MNXR105833

692. MAR05723
   alanine [cytosol] + leucine [extracellular] + Na+ [extracellular] -> alanine [extracellular] + leucine [cytosol] + Na+ [cytosol]
   Genes: SLC7A6
   Evidence: PMID 14770309, 14770310
   MetaNetX MNXR105730

693. MAR06372
   alanine [extracellular] + H+ [extracellular] -> alanine [cytosol] + H+ [cytosol]
   Genes: SLC36A1 or SLC36A4 or SLC36A3 or SLC36A2
   Evidence: PMID 12748860
   MetaNetX MNXR95704 Closed in the default model.

694. MAR05738
   alanine [cytosol] + Na+ [extracellular] + proline [extracellular] -> alanine [extracellular] + Na+ [cytosol] + proline [cytosol]
   Genes: SLC7A6
   Evidence: PMID 14770309, 14770310
   MetaNetX MNXR105745

695. MAR09605
   alanine [extracellular] + H+ [cytosol] + Na+ [extracellular] -> alanine [cytosol] + H+ [extracellular] + Na+ [cytosol]
   Genes: SLC38A5

696. MAR05753
   alanine [cytosol] + asparagine [extracellular] + Na+ [extracellular] -> alanine [extracellular] + asparagine [cytosol] + Na+ [cytosol]
   Genes: SLC7A6 or SLC1A5
   Evidence: PMID 14770309, 14770310
   MetaNetX MNXR96052

697. Transport of Alanine by Y+Lat1 Or Y+Lat2 with Symporter of H
   alanine [extracellular] + arginine [cytosol] + H+ [extracellular] -> alanine [cytosol] + arginine [extracellular] + H+ [cytosol]
   Genes: (SLC7A6 and SLC3A2) or (SLC7A7 and SLC3A2)
   Evidence: PMID 11546643, 18195088
   MetaNetX MNXR95707

698. MAR05768
   alanine [cytosol] + Na+ [extracellular] + valine [extracellular] -> alanine [extracellular] + Na+ [cytosol] + valine [cytosol]
   Genes: SLC7A6
   Evidence: PMID 14770309, 14770310
   MetaNetX MNXR105770

699. Transport of Hydroxy-Proline
   alanine [extracellular] + Na+ [extracellular] + trans-4-hydroxy-L-proline [cytosol] -> alanine [cytosol] + Na+ [cytosol] + trans-4-hydroxy-L-proline [extracellular]
   Genes: SLC1A4
   Evidence: PMID 14502423, 17475673
   MetaNetX MNXR95021 Closed in the default model.

700. MAR05783
   alanine [cytosol] + Na+ [extracellular] + threonine [extracellular] -> alanine [extracellular] + Na+ [cytosol] + threonine [cytosol]
   Genes: SLC7A6 or SLC1A5 or SLC1A4
   Evidence: PMID 14770309, 14770310
   MetaNetX MNXR104835 Closed in the default model.

701. Alanine Transport by B0At3
   alanine [extracellular] + chloride [extracellular] + Na+ [extracellular] -> alanine [cytosol] + chloride [cytosol] + Na+ [cytosol]
   Genes: CLTRN and SLC6A18 Closed in the default model.

702. MAR05798
   alanine [cytosol] + homoserine [extracellular] + Na+ [extracellular] -> alanine [extracellular] + homoserine [cytosol] + Na+ [cytosol]
   Genes: SLC7A6
   Evidence: PMID 14770309, 14770310
   MetaNetX MNXR105795

703. MAR05441
   homoserine [cytosol] <-> homoserine [extracellular]
   Genes: SLC43A1
   Evidence: PMID 12930836, 16288981, 911815, 10049700, 10574970, 11389679, 11557028, 11564694, 12824232, 14574404
   MetaNetX MNXR100678

704. MAR05471
   glycine [cytosol] + homoserine [extracellular] -> glycine [extracellular] + homoserine [cytosol]
   Genes: SLC7A5
   Evidence: PMID 14770309, 14770310
   MetaNetX MNXR105514 Closed in the default model.

705. MAR05076
   glycine [extracellular] -> glycine [cytosol]
   Genes: (SLC7A8 and SLC3A2) or SLC7A2 or SLC7A5 or SLC36A1 or SLC7A10 or SLC7A1 or SLC43A1 or SLC7A7 or SLC6A18 or SLC7A3 or SLC43A2
   Evidence: PMID 12930836, 16288981, 911815, 10049700, 10574970, 11389679, 11557028, 11564694, 12824232, 14574404
   MetaNetX MNXR100368 Closed in the default model.

706. MAR05460
   glycine [cytosol] + serine [extracellular] -> glycine [extracellular] + serine [cytosol]
   Genes: SLC7A5 or SLC7A10 or SLC3A2
   Evidence: PMID 14770309, 14770310
   MetaNetX MNXR104342 Closed in the default model.

707. MAR05320
   glycine [extracellular] + Na+ [extracellular] -> glycine [cytosol] + Na+ [cytosol]
   Genes: SLC38A1 or SLC38A2 or SLC38A4 or SLC6A19 or SLC6A14
   Evidence: PMID 12845534, 10823827, 11452978, 15632147
   MetaNetX MNXR100351 Closed in the default model.

708. MAR05461
   glycine [cytosol] + methionine [extracellular] -> glycine [extracellular] + methionine [cytosol]
   Genes: SLC7A5
   Evidence: PMID 14770309, 14770310
   MetaNetX MNXR105506 Closed in the default model.

709. MAR05459
   glutamine [cytosol] + glycine [extracellular] -> glutamine [extracellular] + glycine [cytosol]
   Genes: SLC7A5
   Evidence: PMID 14770309, 14770310
   MetaNetX MNXR105505 Closed in the default model.

710. MAR05308
   glutamine [extracellular] + Na+ [extracellular] -> glutamine [cytosol] + Na+ [cytosol]
   Genes: SLC6A15 or SLC1A5 or SLC38A1 or SLC38A2 or SLC38A4 or SLC6A19 or SLC6A14
   Evidence: PMID 12845534, 10823827, 11452978, 15632147
   MetaNetX MNXR100261 Closed in the default model.

711. MAR05078
   glutamine [cytosol] -> glutamine [extracellular]
   Genes: (SLC7A8 and SLC3A2) or SLC7A2 or SLC7A5 or SLC36A1 or SLC7A1 or SLC43A1 or SLC7A7 or SLC7A3 or SLC43A2
   Evidence: PMID 12930836, 16288981, 911815, 10049700, 10574970, 11389679, 11557028, 11564694, 12824232, 14574404
   MetaNetX MNXR100259 Closed in the default model.

712. MAR05310
   glutamine [extracellular] + H+ [cytosol] + 2 Na+ [extracellular] -> glutamine [cytosol] + H+ [extracellular] + 2 Na+ [cytosol]
   Genes: SLC38A5 or SLC38A3
   MetaNetX MNXR100263 Closed in the default model.

713. MAR05487
   glutamine [cytosol] + serine [extracellular] -> glutamine [extracellular] + serine [cytosol]
   Genes: SLC7A5 or SLC7A10 or SLC3A2
   Evidence: PMID 14770309, 14770310
   MetaNetX MNXR104341 Closed in the default model.

714. MAR05489
   glutamine [cytosol] + tryptophan [extracellular] <-> glutamine [extracellular] + tryptophan [cytosol]
   Genes: SLC7A5
   Evidence: PMID 14770309, 14770310
   MetaNetX MNXR105530

715. MAR05492
   cysteine [cytosol] + glutamine [extracellular] <-> cysteine [extracellular] + glutamine [cytosol]
   Genes: (SLC7A10 and SLC3A2) or (SLC7A5 and SLC3A2)
   Evidence: PMID 14770309, 14770310
   MetaNetX MNXR97000

716. MAR05084
   cysteine [extracellular] -> cysteine [cytosol]
   Genes: (SLC7A8 and SLC3A2) or SLC7A2 or SLC7A5 or SLC36A1 or SLC7A10 or SLC7A1 or SLC43A1 or SLC7A7 or SLC7A3 or SLC43A2
   Evidence: PMID 12930836, 16288981, 911815, 10049700, 10574970, 11389679, 11557028, 11564694, 12824232, 14574404
   MetaNetX MNXR97029 Closed in the default model.

717. MAR05465
   cysteine [cytosol] + glycine [extracellular] -> cysteine [extracellular] + glycine [cytosol]
   Genes: (SLC7A8 and SLC3A2) or SLC7A5
   Evidence: PMID 14770309, 14770310
   MetaNetX MNXR97001 Closed in the default model.

718. MAR05550
   cysteine [extracellular] + leucine [cytosol] -> cysteine [cytosol] + leucine [extracellular]
   Genes: SLC7A9 and SLC3A1
   Evidence: PMID 14770309, 14770310
   MetaNetX MNXR105581 Closed in the default model.

719. MAR05504
   cysteine [cytosol] + serine [extracellular] -> cysteine [extracellular] + serine [cytosol]
   Genes: SLC7A5
   Evidence: PMID 14770309, 14770310
   MetaNetX MNXR105543 Closed in the default model.

720. MAR05552
   asparagine [cytosol] + cysteine [extracellular] -> asparagine [extracellular] + cysteine [cytosol]
   Genes: SLC7A5
   Evidence: PMID 14770309, 14770310
   MetaNetX MNXR105583 Closed in the default model.

721. MAR05088
   asparagine [extracellular] -> asparagine [cytosol]
   Genes: (SLC7A8 and SLC3A2) or SLC7A2 or SLC7A5 or SLC36A1 or SLC7A1 or SLC43A1 or SLC7A7 or SLC7A3 or SLC43A2
   Evidence: PMID 12930836, 16288981, 911815, 10049700, 10574970, 11389679, 11557028, 11564694, 12824232, 14574404
   MetaNetX MNXR96069 Closed in the default model.

722. MAR05468
   asparagine [cytosol] + glycine [extracellular] -> asparagine [extracellular] + glycine [cytosol]
   Genes: SLC7A5
   Evidence: PMID 14770309, 14770310
   MetaNetX MNXR105512 Closed in the default model.

723. MAR05311
   asparagine [extracellular] + Na+ [extracellular] -> asparagine [cytosol] + Na+ [cytosol]
   Genes: SLC6A15 or SLC38A1 or SLC38A2 or SLC38A4 or SLC6A14
   Evidence: PMID 12845534, 10823827, 11452978, 15632147
   MetaNetX MNXR96057 Closed in the default model.

724. MAR05495
   asparagine [cytosol] + glutamine [extracellular] -> asparagine [extracellular] + glutamine [cytosol]
   Genes: SLC7A5
   Evidence: PMID 14770309, 14770310
   MetaNetX MNXR105535 Closed in the default model.

725. MAR05313
   asparagine [extracellular] + H+ [cytosol] + 2 Na+ [extracellular] -> asparagine [cytosol] + H+ [extracellular] + 2 Na+ [cytosol]
   Genes: SLC38A5 or SLC38A3
   MetaNetX MNXR96068 Closed in the default model.

726. MAR05507
   asparagine [cytosol] + serine [extracellular] -> asparagine [extracellular] + serine [cytosol]
   Genes: SLC7A5
   Evidence: PMID 14770309, 14770310
   MetaNetX MNXR105546 Closed in the default model.

727. MAR05752
   asparagine [extracellular] + glycine [cytosol] + Na+ [extracellular] -> asparagine [cytosol] + glycine [extracellular] + Na+ [cytosol]
   Genes: SLC7A6
   Evidence: PMID 14770309, 14770310
   MetaNetX MNXR105759

728. MAR05518
   asparagine [cytosol] + methionine [extracellular] -> asparagine [extracellular] + methionine [cytosol]
   Genes: SLC7A5
   Evidence: PMID 14770309, 14770310
   MetaNetX MNXR105556 Closed in the default model.

729. MAR05754
   asparagine [extracellular] + glutamine [cytosol] + Na+ [extracellular] -> asparagine [cytosol] + glutamine [extracellular] + Na+ [cytosol]
   Genes: SLC7A6 or SLC1A5
   Evidence: PMID 14770309, 14770310
   MetaNetX MNXR96055

730. MAR05528
   asparagine [cytosol] + tryptophan [extracellular] -> asparagine [extracellular] + tryptophan [cytosol]
   Genes: SLC7A5 or ABCA1
   Evidence: PMID 14770309, 14770310
   MetaNetX MNXR105566 Closed in the default model.

731. MAR05755
   asparagine [extracellular] + Na+ [extracellular] + serine [cytosol] -> asparagine [cytosol] + Na+ [cytosol] + serine [extracellular]
   Genes: SLC7A6 or SLC1A5
   Evidence: PMID 14770309, 14770310
   MetaNetX MNXR96061

732. MAR05537
   asparagine [cytosol] + phenylalanine [extracellular] -> asparagine [extracellular] + phenylalanine [cytosol]
   Genes: SLC7A5 or ABCA1
   Evidence: PMID 14770309, 14770310
   MetaNetX MNXR96058 Closed in the default model.

733. MAR05756
   asparagine [extracellular] + methionine [cytosol] + Na+ [extracellular] -> asparagine [cytosol] + methionine [extracellular] + Na+ [cytosol]
   Genes: SLC7A6
   Evidence: PMID 14770309, 14770310
   MetaNetX MNXR105760

734. MAR05545
   asparagine [cytosol] + tyrosine [extracellular] -> asparagine [extracellular] + tyrosine [cytosol]
   Genes: SLC7A5
   Evidence: PMID 14770309, 14770310
   MetaNetX MNXR105576 Closed in the default model.

735. MAR05757
   asparagine [extracellular] + Na+ [extracellular] + tryptophan [cytosol] -> asparagine [cytosol] + Na+ [cytosol] + tryptophan [extracellular]
   Genes: SLC7A6
   Evidence: PMID 14770309, 14770310
   MetaNetX MNXR105761

736. MAR05558
   asparagine [cytosol] + leucine [extracellular] -> asparagine [extracellular] + leucine [cytosol]
   Genes: SLC7A5
   Evidence: PMID 14770309, 14770310
   MetaNetX MNXR105589 Closed in the default model.

737. MAR05758
   asparagine [extracellular] + Na+ [extracellular] + phenylalanine [cytosol] -> asparagine [cytosol] + Na+ [cytosol] + phenylalanine [extracellular]
   Genes: SLC7A6
   Evidence: PMID 14770309, 14770310
   MetaNetX MNXR105762

738. MAR05563
   asparagine [cytosol] + proline [extracellular] -> asparagine [extracellular] + proline [cytosol]
   Genes: SLC7A5
   Evidence: PMID 14770309, 14770310
   MetaNetX MNXR105592 Closed in the default model.

739. MAR05759
   asparagine [extracellular] + Na+ [extracellular] + tyrosine [cytosol] -> asparagine [cytosol] + Na+ [cytosol] + tyrosine [extracellular]
   Genes: SLC7A6
   Evidence: PMID 14770309, 14770310
   MetaNetX MNXR105763

740. MAR05568
   asparagine [cytosol] + valine [extracellular] -> asparagine [extracellular] + valine [cytosol]
   Genes: SLC7A5
   Evidence: PMID 14770309, 14770310
   MetaNetX MNXR105597 Closed in the default model.

741. MAR05760
   asparagine [extracellular] + cysteine [cytosol] + Na+ [extracellular] -> asparagine [cytosol] + cysteine [extracellular] + Na+ [cytosol]
   Genes: SLC7A6 or SLC1A5
   Evidence: PMID 14770309, 14770310
   MetaNetX MNXR96054

742. MAR05569
   asparagine [cytosol] + threonine [extracellular] -> asparagine [extracellular] + threonine [cytosol]
   Genes: SLC7A5
   Evidence: PMID 14770309, 14770310
   MetaNetX MNXR105598 Closed in the default model.

743. MAR05761
   asparagine [extracellular] + leucine [cytosol] + Na+ [extracellular] -> asparagine [cytosol] + leucine [extracellular] + Na+ [cytosol]
   Genes: SLC7A6
   Evidence: PMID 14770309, 14770310
   MetaNetX MNXR105764

744. MAR05570
   asparagine [cytosol] + homoserine [extracellular] -> asparagine [extracellular] + homoserine [cytosol]
   Genes: SLC7A5
   Evidence: PMID 14770309, 14770310
   MetaNetX MNXR105599 Closed in the default model.

745. MAR05762
   asparagine [extracellular] + Na+ [extracellular] + proline [cytosol] -> asparagine [cytosol] + Na+ [cytosol] + proline [extracellular]
   Genes: SLC7A6
   Evidence: PMID 14770309, 14770310
   MetaNetX MNXR105765

746. MAR05571
   asparagine [cytosol] + isoleucine [extracellular] -> asparagine [extracellular] + isoleucine [cytosol]
   Genes: SLC7A5
   Evidence: PMID 14770309, 14770310
   MetaNetX MNXR105600 Closed in the default model.

747. MAR05763
   asparagine [extracellular] + Na+ [extracellular] + valine [cytosol] -> asparagine [cytosol] + Na+ [cytosol] + valine [extracellular]
   Genes: SLC7A6
   Evidence: PMID 14770309, 14770310
   MetaNetX MNXR105766

748. MAR05597
   asparagine [cytosol] + glycine [extracellular] + Na+ [extracellular] -> asparagine [extracellular] + glycine [cytosol] + Na+ [cytosol]
   Genes: SLC7A6 or SLC7A5
   Evidence: PMID 14770309, 14770310
   MetaNetX MNXR105624 Closed in the default model.

749. MAR05764
   asparagine [extracellular] + Na+ [extracellular] + threonine [cytosol] -> asparagine [cytosol] + Na+ [cytosol] + threonine [extracellular]
   Genes: SLC7A6 or SLC1A5
   Evidence: PMID 14770309, 14770310
   MetaNetX MNXR96062

750. MAR05627
   asparagine [cytosol] + glutamine [extracellular] + Na+ [extracellular] -> asparagine [extracellular] + glutamine [cytosol] + Na+ [cytosol]
   Genes: SLC7A6 or SLC1A5
   Evidence: PMID 14770309, 14770310
   MetaNetX MNXR100247

751. MAR05765
   asparagine [extracellular] + homoserine [cytosol] + Na+ [extracellular] -> asparagine [cytosol] + homoserine [extracellular] + Na+ [cytosol]
   Genes: SLC7A6
   Evidence: PMID 14770309, 14770310
   MetaNetX MNXR105767

752. MAR05642
   asparagine [cytosol] + Na+ [extracellular] + serine [extracellular] -> asparagine [extracellular] + Na+ [cytosol] + serine [cytosol]
   Genes: SLC7A6 or SLC1A5
   Evidence: PMID 14770309, 14770310
   MetaNetX MNXR104331

753. MAR05766
   asparagine [extracellular] + isoleucine [cytosol] + Na+ [extracellular] -> asparagine [cytosol] + isoleucine [extracellular] + Na+ [cytosol]
   Genes: SLC7A6
   Evidence: PMID 14770309, 14770310
   MetaNetX MNXR105768

754. MAR05657
   asparagine [cytosol] + methionine [extracellular] + Na+ [extracellular] -> asparagine [extracellular] + methionine [cytosol] + Na+ [cytosol]
   Genes: SLC7A6 or SLC7A5
   Evidence: PMID 14770309, 14770310
   MetaNetX MNXR105669 Closed in the default model.

755. MAR05882
   asparagine [extracellular] + lysine [cytosol] + Na+ [extracellular] -> asparagine [cytosol] + lysine [extracellular] + Na+ [cytosol]
   Genes: SLC7A6
   Evidence: PMID 14770309, 14770310
   MetaNetX MNXR105878

756. MAR05672
   asparagine [cytosol] + Na+ [extracellular] + tryptophan [extracellular] -> asparagine [extracellular] + Na+ [cytosol] + tryptophan [cytosol]
   Genes: SLC7A6 or SLC7A5
   Evidence: PMID 14770309, 14770310
   MetaNetX MNXR105684 Closed in the default model.

757. MAR05883
   arginine [cytosol] + asparagine [extracellular] + Na+ [extracellular] -> arginine [extracellular] + asparagine [cytosol] + Na+ [cytosol]
   Genes: SLC7A6
   Evidence: PMID 14770309, 14770310
   MetaNetX MNXR105879

758. MAR05068
   arginine [extracellular] -> arginine [cytosol]
   Genes: SLC7A2 or SLC38A4 or SLC7A1 or SLC7A3
   Evidence: PMID 17466261, 7718542, 10049700, 10072483, 10391915, 10574970, 11004451, 11311135, 11389679, 11557028, 11564694, 11742812, 11827462, 12117417, 12824232, 14574404, 14770310, 7690540, 9751058, 9759917, 12883891, 16288981, 1904693, 4424190, 6432599, 9868191, 15465786, 16082501
   MetaNetX MNXR95951 Closed in the default model.

759. MAR05578
   arginine [cytosol] + lysine [extracellular] -> arginine [extracellular] + lysine [cytosol]
   Genes: SLC7A6 or SLC7A5 or SLC3A2
   Evidence: PMID 14770309, 14770310
   MetaNetX MNXR95944 Closed in the default model.

760. MAR05923
   arginine [extracellular] + glycine [cytosol] -> arginine [cytosol] + glycine [extracellular]
   Genes: SLC7A9 and SLC7A6 and SLC3A1
   Evidence: PMID 14770309, 14770310
   MetaNetX MNXR105919 Closed in the default model.